Tryptophan metabolism in Streptococcus mutans TCI 239
Subsystem of AGORA2 Streptococcus mutans TCI 239, a genome-scale metabolic model of Streptococcus mutans TCI 239, version 2.01. It holds 15 reactions and 14 genes.

- 5-hydroxy-L-tryptophan + H+ → CO2 + Serotonin in the cytosol. 5-Hydroxy-L-Tryptophan Decarboxy-Lyase (EC 4.1.1.28), encoded by WP_002269096.1 or KAK_RS0103180.
- 5-hydroxykynurenine + H+ → 5-Hydroxykynurenamine + CO2 in the cytosol. 5-Hydroxykynurenamine Decarboxy-Lyase (EC 4.1.1.28), encoded by WP_002269096.1 or KAK_RS0103180.
- 2 Acetyl-CoA ⇌ Acetoacetyl-CoA + CoA in the cytosol. Acetyl Coenzyme A C-Acetyltransferase (EC 2.3.1.9), no gene assigned.
- chorismate + L-glutamine → anthranilate + L-glutamate + H+ + Pyruvate in the cytosol. anthranilate synthase (EC 4.1.3.27), encoded by KAK_RS0102345 and KAK_RS0102340.
- anthranilate + 5-Phospho-alpha-D-ribose 1-diphosphate → Diphosphate + N-(5-Phospho-D-ribosyl)anthranilate in the cytosol. anthranilate phosphoribosyltransferase (EC 2.4.2.18), encoded by KAK_RS0102350 or trpD [WP_002262053.1].
- N-(5-Phospho-D-ribosyl)anthranilate ⇌ 1-(2-Carboxyphenylamino)-1-deoxy-D-ribulose 5-phosphate in the cytosol. phosphoribosylanthranilate isomerase (EC 5.3.1.24), encoded by KAK_RS0102360.
- 1-(2-Carboxyphenylamino)-1-deoxy-D-ribulose 5-phosphate + H+ → C-(3-Indolyl)-glycerol 3-phosphate + CO2 + H2O in the cytosol. indole-3-glycerol-phosphate synthase (EC 4.1.1.48), encoded by KAK_RS0102355.
- C-(3-Indolyl)-glycerol 3-phosphate + L-serine → Glyceraldehyde 3-phosphate + H2O + L-tryptophan in the cytosol. tryptophan synthase (indoleglycerol phosphate) (EC 4.2.1.20), encoded by KAK_RS0102370 and KAK_RS0102365.
- C-(3-Indolyl)-glycerol 3-phosphate ⇌ Glyceraldehyde 3-phosphate + Indole in the cytosol. (1S,2R)-1-C-(indol-3-yl)glycerol 3-phosphate (EC 4.2.1.20), encoded by KAK_RS0102370 and KAK_RS0102365.
- Indole + L-serine → H2O + L-tryptophan in the cytosol. tryptophan synthase (indole) (EC 4.2.1.122, 4.2.1.20), encoded by KAK_RS0102365 and KAK_RS0102370.
- H+ + L-tryptophan → CO2 + Tryptamine in the cytosol. L-Tryptophan Decarboxy-Lyase (EC 4.1.1.28), encoded by WP_002269096.1 or KAK_RS0103180.
- chorismate + Ammonium → anthranilate + H2O + H+ + Pyruvate in the cytosol. anthranilate synthase 2 (EC 4.1.3.27), encoded by KAK_RS0102345 and KAK_RS0102340.
- 5-(beta-Formylethyl)-4,6-dihydroxypicolinate + H2O + NADP+ ⇌ 5-(beta-Carboxyethyl)-4,6-dihydroxypicolinate + 2 H+ + NADPH in the cytosol. 5-(2-Formylethyl)-4,6-dihydroxypicolinate: NADP+ Oxidoreductase, encoded by I6L88_RS04405 [WP_002263802.1] or KAK_RS0104420.
- 5-(beta-Formylethyl)-4,6-dihydroxypicolinate + H2O + NAD+ ⇌ 5-(beta-Carboxyethyl)-4,6-dihydroxypicolinate + 2 H+ + NADH in the cytosol. 5-(2-Formylethyl)-4,6-dihydroxypicolinate: NAD+ Oxidoreductase, encoded by KAK_RS0104420 or I6L88_RS04405 [WP_002263802.1].
- 3-Hydroxy-L-glutamate + H+ ⇌ 4-Amino-3-hydroxybutanoate + CO2 in the cytosol. 3-Hydroxy-L-glutamate 1-carboxy-lyase, encoded by WP_002267507.1 or KAK_RS0100625.